A KEGG organism pathway
Organism: Escherichia coli O157:H7 Sakai (EHEC) (Prokaryotes > Bacteria > Enterobacteria > Escherichia)
The steps and any description are KEGG's general ones. This genome's genes are matched to them by orthology.

## Reaction sequence 1
1) Malonyl-[acyl-carrier protein] => Malonyl-[acp] methyl ester. S-Adenosyl-L-methionine + Malonyl-[acyl-carrier protein] <=> S-Adenosyl-L-homocysteine + Malonyl-[acp] methyl ester (R09543, EC 2.1.1.197). Catalysed by malonyl-CoA O-methyltransferase: bioC (ECs_0855).
2) Malonyl-[acp] methyl ester => 3-Ketoglutaryl-[acp] methyl ester. Malonyl-[acp] methyl ester + Malonyl-[acyl-carrier protein] <=> 3-Ketoglutaryl-[acp] methyl ester + CO2 + Acyl-carrier protein (R10115, EC 2.3.1.179, 2.3.1.41). Catalysed by 3-oxoacyl-[acyl-carrier-protein] synthase I: fabB (ECs_3207), fabF (ECs_4338); 3-oxoacyl-[acyl-carrier-protein] synthase II: fabF_2 (ECs_1473), fabF (ECs_4341).
3) 3-Ketoglutaryl-[acp] methyl ester => 3-Hydroxyglutaryl-[acp] methyl ester. 3-Ketoglutaryl-[acp] methyl ester + NADPH + H+ <=> 3-Hydroxyglutaryl-[acp] methyl ester + NADP+ (R10116, EC 1.1.1.100). Catalysed by 3-oxoacyl-[acyl-carrier protein] reductase: fabG_1 (ECs_1471), fabG (ECs_4340).
4) 3-Hydroxyglutaryl-[acp] methyl ester => Enoylglutaryl-[acp] methyl ester. 3-Hydroxyglutaryl-[acp] methyl ester <=> Enoylglutaryl-[acp] methyl ester + H2O (R10117, EC 4.2.1.59). Catalysed by 3-hydroxyacyl-[acyl-carrier-protein] dehydratase: fabZ (ECs_0182).
5) Enoylglutaryl-[acp] methyl ester => Glutaryl-[acp] methyl ester. Enoylglutaryl-[acp] methyl ester + NADPH + H+ <=> Glutaryl-[acp] methyl ester + NADP+ (R10118, EC 1.3.1.10). Catalysed by enoyl-[acyl-carrier protein] reductase I: fabI (ECs_1861).
6) Glutaryl-[acp] methyl ester => 3-Ketopimeloyl-[acp] methyl ester. Glutaryl-[acp] methyl ester + Malonyl-[acyl-carrier protein] <=> 3-Ketopimeloyl-[acp] methyl ester + CO2 + Acyl-carrier protein (R10119, EC 2.3.1.179, 2.3.1.41). Catalysed by 3-oxoacyl-[acyl-carrier-protein] synthase I: fabB, fabF; 3-oxoacyl-[acyl-carrier-protein] synthase II: fabF_2, fabF.
7) 3-Ketopimeloyl-[acp] methyl ester => 3-Hydroxypimeloyl-[acp] methyl ester. 3-Ketopimeloyl-[acp] methyl ester + NADPH + H+ <=> 3-Hydroxypimeloyl-[acp] methyl ester + NADP+ (R10120, EC 1.1.1.100). Catalysed by 3-oxoacyl-[acyl-carrier protein] reductase: fabG_1, fabG.
8) 3-Hydroxypimeloyl-[acp] methyl ester => Enoylpimeloyl-[acp] methyl ester. 3-Hydroxypimeloyl-[acp] methyl ester <=> Enoylpimeloyl-[acp] methyl ester + H2O (R10121, EC 4.2.1.59). Catalysed by 3-hydroxyacyl-[acyl-carrier-protein] dehydratase: fabZ.
9) Enoylpimeloyl-[acp] methyl ester => Pimeloyl-[acyl-carrier protein] methyl ester. Enoylpimeloyl-[acp] methyl ester + NADPH + H+ <=> Pimeloyl-[acyl-carrier protein] methyl ester + NADP+ (R10122, EC 1.3.1.10). Catalysed by enoyl-[acyl-carrier protein] reductase I: fabI.
10) Pimeloyl-[acyl-carrier protein] methyl ester => Pimeloyl-[acyl-carrier protein]. Pimeloyl-[acyl-carrier protein] methyl ester + H2O <=> Pimeloyl-[acyl-carrier protein] + Methanol (R09725, EC 3.1.1.85). Catalysed by pimeloyl-[acyl-carrier protein] methyl ester esterase: bioH (ECs_4254).

## Reaction sequence 2
1) Pimeloyl-[acyl-carrier protein] => 8-Amino-7-oxononanoate. Pimeloyl-[acyl-carrier protein] + L-Alanine <=> 8-Amino-7-oxononanoate + Acyl-carrier protein + CO2 (R10124, EC 2.3.1.47). Catalysed by 8-amino-7-oxononanoate synthase: bioF (ECs_0854).
2) New starting compound: Pimeloyl-CoA => 8-Amino-7-oxononanoate. Pimeloyl-CoA + L-Alanine <=> 8-Amino-7-oxononanoate + CoA + CO2 (R03210, EC 2.3.1.47). Catalysed by 8-amino-7-oxononanoate synthase: bioF.
3) 8-Amino-7-oxononanoate => 7,8-Diaminononanoate. S-Adenosyl-L-methionine + 8-Amino-7-oxononanoate <=> S-Adenosyl-4-methylthio-2-oxobutanoate + 7,8-Diaminononanoate (R03231, EC 2.6.1.62). Catalysed by adenosylmethionine---8-amino-7-oxononanoate aminotransferase: bioA (ECs_0852).
4) 7,8-Diaminononanoate => Dethiobiotin. ATP + 7,8-Diaminononanoate + CO2 <=> ADP + Orthophosphate + Dethiobiotin (R03182, EC 6.3.3.3). Catalysed by dethiobiotin synthetase: bioD (ECs_0856), ynfK (ECs_2299).
5) Dethiobiotin => Biotin. Dethiobiotin + Sulfur donor + 2 S-Adenosyl-L-methionine + 2 e- + 2 H+ <=> Biotin + 2 L-Methionine + 2 5'-Deoxyadenosine (R01078, EC 2.8.1.6). Catalysed by biotin synthase: bioB (ECs_0853).

## Further reactions
8-Amino-7-(carboxyamino)nonanoate => Dethiobiotin. 8-Amino-7-(carboxyamino)nonanoate + ATP <=> Dethiobiotin + ADP + Orthophosphate (R12934, EC 6.3.3.3). Catalysed by dethiobiotin synthetase: bioD, ynfK.
Biotin => Biotinyl-5'-AMP. ATP + Biotin <=> Diphosphate + Biotinyl-5'-AMP (R01074, EC 6.3.4.15). Catalysed by BirA family transcriptional regulator, biotin operon repressor / biotin---[acetyl-CoA-carboxylase] ligase: birA (ECs_4900).
Biotinyl-5'-AMP => Holo-[carboxylase]. Biotinyl-5'-AMP + Apo-[carboxylase] <=> AMP + Holo-[carboxylase] (R05145, EC 6.3.4.15). Catalysed by BirA family transcriptional regulator, biotin operon repressor / biotin---[acetyl-CoA-carboxylase] ligase: birA.
Biotin sulfoxide => Biotin. Biotin sulfoxide + NADPH + H+ <=> Biotin + NADP+ + H2O (R10127, EC 1.-.-.-). Catalysed by biotin/methionine sulfoxide reductase: torA (ECs_4436).

The pathway described above: Biotin metabolism - Escherichia coli O157:H7 Sakai (EHEC)
KEGG pathway ecs00780
Class: Metabolism > Metabolism of cofactors and vitamins

Biotin (vitamin H or vitamin B7) is the essential cofactor of biotin-dependent carboxylases, such as pyruvate carboxylase and acetyl-CoA carboxylase. Mammals cannot synthesize biotin, while in bacteria, fungi, and plants it is synthesized from pimelate thioester through different pathways. In E. coli and many organisms, pimelate thioester is derived from malonyl-ACP. The pathway starts with the methylation to malonyl-ACP methyl ester, followed by the fatty acid chain elongation cycle to form pimeloyl-ACP methyl ester, which is then demethylated to form pimeloyl-ACP. Pimeloyl-ACP is converted to biotin through the final four steps in the biotin bicyclic ring assembly, which are conserved among biotin-producing organisms. In B. subtilis, biotin is derived from pimeloyl-ACP formed by oxidative cleavage of long-chain acyl-ACPs. Some bacteria synthesize biotin from pimeloyl-CoA derived from pimelate. Biotin is covalently attached to biotin-dependent carboxylase by biotin protein ligase, also known as holocarboxylase synthase in mammals, to form an active holocarboxylase. After degradation of the biotinylated carboxylase into biocytin, it is further degraded by biotinidase to release free biotin, which is recycled in holocarboxylase synthesis. Biotin is catabolized by beta-oxidation of the valeric acid side chain or oxidation of sulfur in the heterocyclic ring.

## Modules complete in this genome
Biotin biosynthesis, pimeloyl-ACP/CoA => biotin (M00123)
Pimeloyl-ACP biosynthesis, BioC-BioH pathway, malonyl-ACP => pimeloyl-ACP (M00572)
